A KEGG organism pathway
Organism: Talaromyces marneffei (Eukaryotes > Fungi > Ascomycetes > Eurotiomycetes) (part 4 of 10)
Projected from a reference pathway through KEGG orthologs, so not all of it need apply to this organism.

Reaction sequence 63 (genes listed for only part of it):
(5) Lanosterol <=> 4,4-Dimethyl-5alpha-cholesta-8,14,24-trien-3beta-ol. Lanosterol + 3 [Reduced NADPH---hemoprotein reductase] + 3 Oxygen <=> 4,4-Dimethyl-5alpha-cholesta-8,14,24-trien-3beta-ol + Formate + 3 [Oxidized NADPH---hemoprotein reductase] + 4 H2O (R05640, EC 1.14.14.154). Catalysed by sterol 14alpha-demethylase: EYB26_005602.
(6) 4,4-Dimethyl-5alpha-cholesta-8,14,24-trien-3beta-ol <=> 14-Demethyllanosterol. 14-Demethyllanosterol + NADP+ <=> 4,4-Dimethyl-5alpha-cholesta-8,14,24-trien-3beta-ol + NADPH + H+ (R05639, EC 1.3.1.70). Catalysed by Delta14-sterol reductase: EYB26_000911.
(7) 14-Demethyllanosterol <=> 4alpha-Methylzymosterol-4-carboxylate. Reaction R07509. No gene is listed for this step.
(8) 4alpha-Methylzymosterol-4-carboxylate <=> 3-Keto-4-methylzymosterol. 4alpha-Methylzymosterol-4-carboxylate + NADP+ <=> 3-Keto-4-methylzymosterol + NADPH + H+ + CO2 (R07494, EC 1.1.1.170). Catalysed by sterol-4alpha-carboxylate 3-dehydrogenase (decarboxylating): EYB26_006438, EYB26_006714.
(9) 3-Keto-4-methylzymosterol <=> 4alpha-Methylzymosterol. 3-Keto-4-methylzymosterol + NADPH + H+ <=> 4alpha-Methylzymosterol + NADP+ (R07495, EC 1.1.1.270). Catalysed by 3-keto steroid reductase: EYB26_005378.
(10) 4alpha-Methylzymosterol <=> 4alpha-Carboxy-5alpha-cholesta-8,24-dien-3beta-ol. Reaction R12403. No gene is listed for this step.
(11) 4alpha-Carboxy-5alpha-cholesta-8,24-dien-3beta-ol <=> Zymosterone. 4alpha-Carboxy-5alpha-cholesta-8,24-dien-3beta-ol + NADP+ <=> Zymosterone + NADPH + H+ + CO2 (R12404, EC 1.1.1.170). Catalysed by sterol-4alpha-carboxylate 3-dehydrogenase (decarboxylating): EYB26_006438, EYB26_006714.
(12) Zymosterone <=> Zymosterol. Zymosterone + NADPH + H+ <=> Zymosterol + NADP+ (R12405, EC 1.1.1.270). Catalysed by 3-keto steroid reductase: EYB26_005378.
(13) Zymosterol <=> Fecosterol. S-Adenosyl-L-methionine + Zymosterol <=> S-Adenosyl-L-homocysteine + Fecosterol (R04427, EC 2.1.1.41). Catalysed by sterol 24-C-methyltransferase: EYB26_009195.
(14) Fecosterol <=> Episterol (R07497). Catalysed by C-8 sterol isomerase: EYB26_008237.
(15) Episterol <=> 5-Dehydroepisterol. Episterol + 2 Ferrocytochrome b5 + Oxygen + 2 H+ <=> 5-Dehydroepisterol + 2 Ferricytochrome b5 + 2 H2O (R07491, EC 1.14.19.20). Catalysed by Delta7-sterol 5-desaturase: EYB26_007177, EYB26_009632.
(16) 5-Dehydroepisterol <=> Ergosta-5,7,22,24(28)-tetraen-3beta-ol. 5-Dehydroepisterol + NADPH + H+ + Oxygen <=> Ergosta-5,7,22,24(28)-tetraen-3beta-ol + NADP+ + 2 H2O (R07506, EC 1.14.19.41). Catalysed by sterol 22-desaturase: EYB26_008188.
(17) Ergosta-5,7,22,24(28)-tetraen-3beta-ol <=> Ergosterol. Ergosterol + NADP+ <=> Ergosta-5,7,22,24(28)-tetraen-3beta-ol + NADPH + H+ (R05641, EC 1.3.1.71). Catalysed by Delta24(24(1))-sterol reductase: EYB26_006886.
(18) Ergosterol <=> Vitamin D2. Ergosterol + hn <=> Vitamin D2 (R03677). Non-enzymatic.

Reaction sequence 64 (genes listed for only part of it):
(1) GTP <=> Formamidopyrimidine nucleoside triphosphate. GTP + H2O <=> Formamidopyrimidine nucleoside triphosphate (R00428, EC 3.5.4.16). Catalysed by GTP cyclohydrolase IA: EYB26_004274.
(2) Formamidopyrimidine nucleoside triphosphate <=> 2,5-Diaminopyrimidine nucleoside triphosphate. Formamidopyrimidine nucleoside triphosphate + H2O <=> 2,5-Diaminopyrimidine nucleoside triphosphate + Formate (R05046, EC 3.5.4.16). Catalysed by GTP cyclohydrolase IA: EYB26_004274.
(3) 2,5-Diaminopyrimidine nucleoside triphosphate <=> 2,5-Diamino-6-(5'-triphosphoryl-3',4'-trihydroxy-2'-oxopentyl)-amino-4-oxopyrimidine (R05048, EC 3.5.4.16). Catalysed by GTP cyclohydrolase IA: EYB26_004274.
(4) 2,5-Diamino-6-(5'-triphosphoryl-3',4'-trihydroxy-2'-oxopentyl)-amino-4-oxopyrimidine <=> 7,8-Dihydroneopterin 3'-triphosphate. 7,8-Dihydroneopterin 3'-triphosphate + H2O <=> 2,5-Diamino-6-(5'-triphosphoryl-3',4'-trihydroxy-2'-oxopentyl)-amino-4-oxopyrimidine (R04639, EC 3.5.4.16). Catalysed by GTP cyclohydrolase IA: EYB26_004274.
(5) 7,8-Dihydroneopterin 3'-triphosphate <=> Dihydroneopterin phosphate. Reaction R04638. No gene is listed for this step.
(6) Dihydroneopterin phosphate <=> 7,8-Dihydroneopterin. Reaction R04621. No gene is listed for this step.
  Alternative to steps 5-6: 7,8-Dihydroneopterin 3'-triphosphate <=> 7,8-Dihydroneopterin. 7,8-Dihydroneopterin 3'-triphosphate + 3 H2O <=> 7,8-Dihydroneopterin + 3 Orthophosphate (R04620, EC 3.1.3.1). Catalysed by alkaline phosphatase: EYB26_008108; alkaline phosphatase D: EYB26_004348.
(7) 7,8-Dihydroneopterin <=> 6-(Hydroxymethyl)-7,8-dihydropterin. Reaction R03504. No gene is listed for this step.
(8) 6-(Hydroxymethyl)-7,8-dihydropterin <=> 6-Hydroxymethyl-7,8-dihydropterin diphosphate. ATP + 6-(Hydroxymethyl)-7,8-dihydropterin <=> AMP + 6-Hydroxymethyl-7,8-dihydropterin diphosphate (R03503, EC 2.7.6.3). Catalysed by 2-amino-4-hydroxy-6-hydroxymethyldihydropteridine diphosphokinase / dihydropteroate synthase: EYB26_004757.
(9) From the product of step 7: 6-(Hydroxymethyl)-7,8-dihydropterin <=> Dihydropteroate. 6-(Hydroxymethyl)-7,8-dihydropterin + 4-Aminobenzoate <=> Dihydropteroate + H2O (R03066, EC 2.5.1.15). Catalysed by 2-amino-4-hydroxy-6-hydroxymethyldihydropteridine diphosphokinase / dihydropteroate synthase: EYB26_004757.
(10) From the product of step 8: 6-Hydroxymethyl-7,8-dihydropterin diphosphate <=> Dihydropteroate. 6-Hydroxymethyl-7,8-dihydropterin diphosphate + 4-Aminobenzoate <=> Diphosphate + Dihydropteroate (R03067, EC 2.5.1.15). Catalysed by 2-amino-4-hydroxy-6-hydroxymethyldihydropteridine diphosphokinase / dihydropteroate synthase: EYB26_004757.
(11) Dihydropteroate <=> Dihydrofolate. ATP + Dihydropteroate + L-Glutamate <=> ADP + Orthophosphate + Dihydrofolate (R02237, EC 6.3.2.12, 6.3.2.17). Catalysed by folylpolyglutamate synthase: EYB26_000707, EYB26_007086; dihydrofolate synthase: EYB26_001253.
(12) Dihydrofolate <=> Tetrahydrofolate. Tetrahydrofolate + NAD+ <=> Dihydrofolate + NADH + H+ (R00936, EC 1.5.1.3). Catalysed by dihydrofolate reductase: EYB26_005772. Alternatively: Tetrahydrofolate + NADP+ <=> Dihydrofolate + NADPH + H+ (R00939, EC 1.5.1.3). Catalysed by dihydrofolate reductase: EYB26_005772.

Reaction sequence 65 (genes listed for only part of it):
(1) 5-Phospho-alpha-D-ribose 1-diphosphate + L-Glutamine <=> 5-Phosphoribosylamine. 5-Phosphoribosylamine + Diphosphate + L-Glutamate <=> L-Glutamine + 5-Phospho-alpha-D-ribose 1-diphosphate + H2O (R01072, EC 2.4.2.14). Catalysed by amidophosphoribosyltransferase: EYB26_009780.
(2) 5-Phosphoribosylamine <=> 5'-Phosphoribosylglycinamide. ATP + 5-Phosphoribosylamine + Glycine <=> ADP + Orthophosphate + 5'-Phosphoribosylglycinamide (R04144, EC 6.3.4.13). Catalysed by phosphoribosylamine--glycine ligase / phosphoribosylformylglycinamidine cyclo-ligase: EYB26_009715.
(3) 5'-Phosphoribosylglycinamide <=> 5'-Phosphoribosyl-N-formylglycinamide. 10-Formyltetrahydrofolate + 5'-Phosphoribosylglycinamide <=> Tetrahydrofolate + 5'-Phosphoribosyl-N-formylglycinamide (R04325, EC 2.1.2.2). Catalysed by phosphoribosylglycinamide formyltransferase: EYB26_003514.
(4) 5'-Phosphoribosyl-N-formylglycinamide <=> 2-(Formamido)-N1-(5'-phosphoribosyl)acetamidine. Reaction R04463. No gene is listed for this step.
(5) 2-(Formamido)-N1-(5'-phosphoribosyl)acetamidine <=> Aminoimidazole ribotide. ATP + 2-(Formamido)-N1-(5'-phosphoribosyl)acetamidine <=> ADP + Orthophosphate + Aminoimidazole ribotide (R04208, EC 6.3.3.1). Catalysed by phosphoribosylamine--glycine ligase / phosphoribosylformylglycinamidine cyclo-ligase: EYB26_009715.
(6) Aminoimidazole ribotide <=> 5-Carboxyamino-1-(5-phospho-D-ribosyl)imidazole. Reaction R07404. No gene is listed for this step.
(7) 5-Carboxyamino-1-(5-phospho-D-ribosyl)imidazole <=> 1-(5-Phospho-D-ribosyl)-5-amino-4-imidazolecarboxylate. Reaction R07405. No gene is listed for this step.
  Alternative to steps 6-7: Aminoimidazole ribotide <=> 1-(5-Phospho-D-ribosyl)-5-amino-4-imidazolecarboxylate. 1-(5-Phospho-D-ribosyl)-5-amino-4-imidazolecarboxylate <=> Aminoimidazole ribotide + CO2 (R04209, EC 4.1.1.21). Catalysed by phosphoribosylaminoimidazole carboxylase: EYB26_005226.
(8) 1-(5-Phospho-D-ribosyl)-5-amino-4-imidazolecarboxylate <=> 1-(5'-Phosphoribosyl)-5-amino-4-(N-succinocarboxamide)-imidazole. ATP + 1-(5-Phospho-D-ribosyl)-5-amino-4-imidazolecarboxylate + L-Aspartate <=> ADP + Orthophosphate + 1-(5'-Phosphoribosyl)-5-amino-4-(N-succinocarboxamide)-imidazole (R04591, EC 6.3.2.6). Catalysed by phosphoribosylaminoimidazole-succinocarboxamide synthase: EYB26_009000.
(9) 1-(5'-Phosphoribosyl)-5-amino-4-(N-succinocarboxamide)-imidazole <=> 1-(5'-Phosphoribosyl)-5-amino-4-imidazolecarboxamide. 1-(5'-Phosphoribosyl)-5-amino-4-(N-succinocarboxamide)-imidazole <=> Fumarate + 1-(5'-Phosphoribosyl)-5-amino-4-imidazolecarboxamide (R04559, EC 4.3.2.2). Catalysed by adenylosuccinate lyase: EYB26_007342.
(10) 1-(5'-Phosphoribosyl)-5-amino-4-imidazolecarboxamide <=> 1-(5'-Phosphoribosyl)-5-formamido-4-imidazolecarboxamide. 10-Formyltetrahydrofolate + 1-(5'-Phosphoribosyl)-5-amino-4-imidazolecarboxamide <=> Tetrahydrofolate + 1-(5'-Phosphoribosyl)-5-formamido-4-imidazolecarboxamide (R04560, EC 2.1.2.3). Catalysed by phosphoribosylaminoimidazolecarboxamide formyltransferase / IMP cyclohydrolase: EYB26_007124.
(11) 1-(5'-Phosphoribosyl)-5-formamido-4-imidazolecarboxamide <=> IMP. IMP + H2O <=> 1-(5'-Phosphoribosyl)-5-formamido-4-imidazolecarboxamide (R01127, EC 3.5.4.10). Catalysed by phosphoribosylaminoimidazolecarboxamide formyltransferase / IMP cyclohydrolase: EYB26_007124.

Reaction sequence 66:
(1) 1-Phosphatidyl-D-myo-inositol <=> (GlcNAc)1 (Ino-P)1. UDP-N-acetyl-D-glucosamine + 1-Phosphatidyl-D-myo-inositol <=> UDP + G00143 (R05916, EC 2.4.1.198). Catalysed by phosphatidylinositol N-acetylglucosaminyltransferase subunit A: EYB26_006222; phosphatidylinositol N-acetylglucosaminyltransferase subunit H: EYB26_000421; phosphatidylinositol N-acetylglucosaminyltransferase subunit C: EYB26_008831; phosphatidylinositol N-acetylglucosaminyltransferase subunit Q: EYB26_001036; phosphatidylinositol N-acetylglucosaminyltransferase subunit P: EYB26_005142; dolichol phosphate-mannose biosynthesis regulatory protein: EYB26_008547.
(2) (GlcNAc)1 (Ino-P)1 <=> (GlcN)1 (Ino-P)1. G00143 + H2O <=> G00144 + Acetate (R05917, EC 3.5.1.89). Catalysed by N-acetylglucosaminylphosphatidylinositol deacetylase: EYB26_000254, EYB26_005855, EYB26_008687.
(3) (GlcN)1 (Ino-P)1 <=> (GlcN)1 (Ino(acyl)-P)1. G00144 + Palmitoyl-CoA <=> G00145 + CoA (R05918, EC 2.3.-.-). Catalysed by glucosaminylphosphatidylinositol acyltransferase: EYB26_006054.
(4) (GlcN)1 (Ino(acyl)-P)1 <=> (GlcN)1 (Ino(acyl)-P)1 (Man)1. Dolichyl phosphate D-mannose + G00145 <=> Dolichyl phosphate + G00146 (R05919, EC 2.4.1.-). Catalysed by GPI mannosyltransferase 1 subunit M: EYB26_000124.
(5) (GlcN)1 (Ino(acyl)-P)1 (Man)1 <=> (GlcN)1 (Ino(acyl)-P)1 (Man)2. G00146 + Dolichyl phosphate D-mannose <=> G13128 + Dolichyl phosphate (R12350, EC 2.4.1.-). Catalysed by GPI mannosyltransferase 2: EYB26_005339.
(6) (GlcN)1 (Ino(acyl)-P)1 (Man)2 <=> (GlcN)1 (Ino(acyl)-P)1 (Man)2 (EtN)1 (P)1. G13128 + Phosphatidylethanolamine <=> G00148 + 1,2-Diacyl-sn-glycerol (R12351, EC 2.7.-.-). Catalysed by GPI ethanolamine phosphate transferase 1: EYB26_004560.
(7) (GlcN)1 (Ino(acyl)-P)1 (Man)2 (EtN)1 (P)1 <=> (GlcN)1 (Ino(acyl)-P)1 (Man)3 (EtN)1 (P)1. Dolichyl phosphate D-mannose + G00148 <=> Dolichyl phosphate + G00149 (R05922, EC 2.4.1.-). Catalysed by GPI mannosyltransferase 3: EYB26_008059.
(8) (GlcN)1 (Ino(acyl)-P)1 (Man)3 (EtN)1 (P)1 <=> (GlcN)1 (Ino(acyl)-P)1 (Man)3 (EtN)2 (P)2. Phosphatidylethanolamine + G00149 <=> 1,2-Diacyl-sn-glycerol + G13044 (R08107, EC 2.7.-.-). Catalysed by GPI ethanolamine phosphate transferase 2/3 subunit F: EYB26_000661; GPI ethanolamine phosphate transferase 3 subunit O: EYB26_000277.
(9) (GlcN)1 (Ino(acyl)-P)1 (Man)3 (EtN)2 (P)2 <=> (GlcN)1 (Ino(acyl)-P)1 (Man)3 (EtN)3 (P)3. Phosphatidylethanolamine + G13044 <=> 1,2-Diacyl-sn-glycerol + G13152 (R12702, EC 2.7.-.-). Catalysed by GPI ethanolamine phosphate transferase 2/3 subunit F: EYB26_000661; ethanolamine phosphate transferase 2 subunit G: EYB26_009629.

Reaction sequence 67 (genes listed for only part of it):
(1) L-Glutamate <=> L-Glutamyl-tRNA(Glu). tRNA(Glu) + L-Glutamate + ATP <=> L-Glutamyl-tRNA(Glu) + Diphosphate + AMP (R05578, EC 6.1.1.17). Catalysed by glutamyl-tRNA synthetase: EYB26_002287, EYB26_004311.
(2) L-Glutamyl-tRNA(Glu) <=> (S)-4-Amino-5-oxopentanoate. Reaction R04109. No gene is listed for this step.
(3) (S)-4-Amino-5-oxopentanoate <=> 5-Aminolevulinate. 5-Aminolevulinate <=> (S)-4-Amino-5-oxopentanoate (R02272, EC 5.4.3.8). Catalysed by glutamate-1-semialdehyde 2,1-aminomutase: EYB26_002488, EYB26_008129.
(4) 5-Aminolevulinate <=> Porphobilinogen. Reaction R00036 (EYB26_003354), as in step 2 of reaction sequence 12.
(5) Porphobilinogen <=> Hydroxymethylbilane. Reaction R00084 (EYB26_001552), as in step 3 of reaction sequence 12.
(6) Hydroxymethylbilane <=> Uroporphyrinogen III. Reaction R03165 (EYB26_003907), as in step 4 of reaction sequence 12.
(7) Uroporphyrinogen III <=> Coproporphyrinogen III. Reaction R03197 (EYB26_008310), as in step 5 of reaction sequence 12.
(8) Coproporphyrinogen III <=> Protoporphyrinogen IX. Reaction R03220 (EYB26_006925), as in step 6 of reaction sequence 12.
(9) Protoporphyrinogen IX <=> Protoporphyrin. Reaction R03222 (EYB26_005947), as in step 7 of reaction sequence 12.
(10) Protoporphyrin <=> Heme. Reaction R00310 (EYB26_002250), as in step 8 of reaction sequence 12.

Reaction sequence 68 (genes listed for only part of it):
(1) D-Ribulose 1,5-bisphosphate <=> 2-Phosphoglycolate + 3-Phospho-D-glycerate. Reaction R03140. No gene is listed for this step.
(2) 2-Phosphoglycolate <=> Glycolate. Reaction R01334. No gene is listed for this step.
(3) Glycolate + Oxygen <=> Glyoxylate + Hydrogen peroxide (R00475, EC 1.1.3.15). Catalysed by (S)-2-hydroxy-acid oxidase: EYB26_008520.
(4) Hydrogen peroxide => Oxygen. 2 Hydrogen peroxide <=> Oxygen + 2 H2O (R00009, EC 1.11.1.6). Catalysed by catalase: EYB26_000224, EYB26_003502, EYB26_009964.
(5) From the product of step 3: Glyoxylate + L-Glutamate <=> 2-Oxoglutarate + Glycine. Glycine + 2-Oxoglutarate <=> Glyoxylate + L-Glutamate (R00372, EC 2.6.1.44). Catalysed by alanine-glyoxylate transaminase / serine-glyoxylate transaminase / serine-pyruvate transaminase: EYB26_000996.
  Alternative to step 5: Glyoxylate <=> Glycine. L-Alanine + Glyoxylate <=> Pyruvate + Glycine (R00369, EC 2.6.1.44). Catalysed by alanine-glyoxylate transaminase / serine-glyoxylate transaminase / serine-pyruvate transaminase: EYB26_000996.
(6) Glycine <=> L-Serine. Reaction R00945 (EYB26_003267, EYB26_005674), as in step 1 of reaction sequence 24.
(7) L-Serine + Glyoxylate <=> Hydroxypyruvate + Glycine (R00588, EC 2.6.1.45). Catalysed by alanine-glyoxylate transaminase / serine-glyoxylate transaminase / serine-pyruvate transaminase: EYB26_000996.
(8) Hydroxypyruvate <=> D-Glycerate. D-Glycerate + NAD+ <=> Hydroxypyruvate + NADH + H+ (R01388, EC 1.1.1.26). Catalysed by glyoxylate reductase: EYB26_002719, EYB26_005405.
(9) D-Glycerate <=> 3-Phospho-D-glycerate. ATP + D-Glycerate <=> ADP + 3-Phospho-D-glycerate (R01514, EC 2.7.1.31). Catalysed by D-glycerate 3-kinase: EYB26_004896.
(10) From the product of step 7: Glycine <=> Ammonia. Reaction R01221 (EYB26_009181, EYB26_004808, EYB26_005463, EYB26_006779), as in step 4 of reaction sequence 35.

Reaction sequence 69 (genes listed for only part of it):
(1) L-Methionine <=> S-Adenosyl-L-methionine. Reaction R00177 (EYB26_003103), as in step 1 of reaction sequence 31.
(2) S-Adenosyl-L-methionine <=> S-Adenosylmethioninamine. S-Adenosyl-L-methionine + H+ <=> S-Adenosylmethioninamine + CO2 (R00178, EC 4.1.1.50). Catalysed by S-adenosylmethionine decarboxylase: EYB26_004325.
(3) S-Adenosylmethioninamine <=> 5'-Methylthioadenosine. S-Adenosylmethioninamine + Putrescine <=> 5'-Methylthioadenosine + Spermidine (R01920, EC 2.5.1.16). Catalysed by spermidine synthase: EYB26_002893.
(4) 5'-Methylthioadenosine <=> 5-Methylthio-D-ribose. Reaction R01401. No gene is listed for this step.
(5) 5-Methylthio-D-ribose <=> S-Methyl-5-thio-D-ribose 1-phosphate. Reaction R04143. No gene is listed for this step.
  Alternative to steps 4-5: 5'-Methylthioadenosine <=> S-Methyl-5-thio-D-ribose 1-phosphate. 5'-Methylthioadenosine + Orthophosphate <=> Adenine + S-Methyl-5-thio-D-ribose 1-phosphate (R01402, EC 2.4.2.28). Catalysed by 5'-methylthioadenosine phosphorylase: EYB26_002626.
(6) S-Methyl-5-thio-D-ribose 1-phosphate <=> S-Methyl-5-thio-D-ribulose 1-phosphate (R04420, EC 5.3.1.23). Catalysed by methylthioribose-1-phosphate isomerase: EYB26_003361.
(7) S-Methyl-5-thio-D-ribulose 1-phosphate <=> 2,3-Diketo-5-methylthiopentyl-1-phosphate. S-Methyl-5-thio-D-ribulose 1-phosphate <=> 2,3-Diketo-5-methylthiopentyl-1-phosphate + H2O (R07392, EC 4.2.1.109). Catalysed by methylthioribulose-1-phosphate dehydratase: EYB26_005198.
(8) 2,3-Diketo-5-methylthiopentyl-1-phosphate <=> 2-Hydroxy-3-keto-5-methylthiopentenyl-1-phosphate. Reaction R07393. No gene is listed for this step.
(9) 2-Hydroxy-3-keto-5-methylthiopentenyl-1-phosphate <=> 1,2-Dihydroxy-5-(methylthio)pent-1-en-3-one. Reaction R07394. No gene is listed for this step.
(10) 1,2-Dihydroxy-5-(methylthio)pent-1-en-3-one <=> 4-Methylthio-2-oxobutanoic acid. 1,2-Dihydroxy-5-(methylthio)pent-1-en-3-one + Oxygen <=> 4-Methylthio-2-oxobutanoic acid + Formate (R07364, EC 1.13.11.54). Catalysed by 1,2-dihydroxy-3-keto-5-methylthiopentene dioxygenase: EYB26_009675.
(11) 4-Methylthio-2-oxobutanoic acid => L-Methionine. Reaction R07396 or R12507. No gene is listed for this step.

Reaction sequence 70 (genes listed for only part of it):
(1) L-Glutamyl-tRNA(Glu) <=> (S)-4-Amino-5-oxopentanoate. Reaction R04109. No gene is listed for this step.
(2) (S)-4-Amino-5-oxopentanoate <=> 5-Aminolevulinate. Reaction R02272 (EYB26_002488, EYB26_008129), as in step 3 of reaction sequence 67.
(3) 5-Aminolevulinate <=> Porphobilinogen. Reaction R00036 (EYB26_003354), as in step 2 of reaction sequence 12.
(4) Porphobilinogen <=> Hydroxymethylbilane. Reaction R00084 (EYB26_001552), as in step 3 of reaction sequence 12.
(5) Hydroxymethylbilane <=> Uroporphyrinogen III. Reaction R03165 (EYB26_003907), as in step 4 of reaction sequence 12.
(6) Uroporphyrinogen III <=> Precorrin 2. 2 S-Adenosyl-L-methionine + Uroporphyrinogen III <=> 2 S-Adenosyl-L-homocysteine + Precorrin 2 (R03194, EC 2.1.1.107). Catalysed by uroporphyrin-III C-methyltransferase: EYB26_008925.
(7) Precorrin 2 <=> Sirohydrochlorin. Precorrin 2 + NAD+ <=> Sirohydrochlorin + NADH + H+ (R03947, EC 1.3.1.76). Catalysed by precorrin-2 dehydrogenase / sirohydrochlorin ferrochelatase: EYB26_007388.
(8) Sirohydrochlorin <=> Siroheme. Siroheme + 2 H+ <=> Fe2+ + Sirohydrochlorin (R02864, EC 4.99.1.4). Catalysed by precorrin-2 dehydrogenase / sirohydrochlorin ferrochelatase: EYB26_007388.

Reaction sequence 71 (genes listed for only part of it):
(1) L-Glutamyl-tRNA(Glu) <=> (S)-4-Amino-5-oxopentanoate. Reaction R04109. No gene is listed for this step.
(2) (S)-4-Amino-5-oxopentanoate <=> 5-Aminolevulinate. Reaction R02272 (EYB26_002488, EYB26_008129), as in step 3 of reaction sequence 67.
(3) 5-Aminolevulinate <=> Porphobilinogen. Reaction R00036 (EYB26_003354), as in step 2 of reaction sequence 12.
(4) Porphobilinogen <=> Hydroxymethylbilane. Reaction R00084 (EYB26_001552), as in step 3 of reaction sequence 12.
(5) Hydroxymethylbilane <=> Uroporphyrinogen III. Reaction R03165 (EYB26_003907), as in step 4 of reaction sequence 12.
(6) Uroporphyrinogen III <=> Coproporphyrinogen III. Reaction R03197 (EYB26_008310), as in step 5 of reaction sequence 12.
(7) Coproporphyrinogen III <=> Coproporphyrin III. Coproporphyrinogen III + 3 Oxygen <=> Coproporphyrin III + 3 Hydrogen peroxide (R04178, EC 1.3.3.15). Catalysed by protoporphyrinogen/coproporphyrinogen III oxidase: EYB26_005947.
(8) Coproporphyrin III <=> Fe-coproporphyrin III. Fe-coproporphyrin III + 2 H+ <=> Coproporphyrin III + Fe2+ (R11329, EC 4.99.1.9). Catalysed by protoporphyrin/coproporphyrin ferrochelatase: EYB26_002250.
(9) Fe-coproporphyrin III <=> Heme. Reaction R11522. No gene is listed for this step.

Reaction sequence 72 (genes listed for only part of it):
(1) GTP <=> 2,5-Diamino-6-(5-phospho-D-ribosylamino)pyrimidin-4(3H)-one. GTP + 4 H2O <=> Formate + 2,5-Diamino-6-(5-phospho-D-ribosylamino)pyrimidin-4(3H)-one + 2 Orthophosphate (R00425, EC 3.5.4.25). Catalysed by GTP cyclohydrolase II: EYB26_002910.
(2) 2,5-Diamino-6-(5-phospho-D-ribosylamino)pyrimidin-4(3H)-one => 2,5-Diamino-6-(5-phospho-D-ribitylamino)pyrimidin-4(3H)-one. 2,5-Diamino-6-(5-phospho-D-ribosylamino)pyrimidin-4(3H)-one + NADH + H+ <=> 2,5-Diamino-6-(5-phospho-D-ribitylamino)pyrimidin-4(3H)-one + NAD+ (R09375, EC 1.1.1.302). Catalysed by 2,5-diamino-6-(ribosylamino)-4(3H)-pyrimidinone 5'-phosphate reductase: EYB26_005008. Alternatively: 2,5-Diamino-6-(5-phospho-D-ribosylamino)pyrimidin-4(3H)-one + NADPH + H+ <=> 2,5-Diamino-6-(5-phospho-D-ribitylamino)pyrimidin-4(3H)-one + NADP+ (R09376, EC 1.1.1.302). Catalysed by 2,5-diamino-6-(ribosylamino)-4(3H)-pyrimidinone 5'-phosphate reductase: EYB26_005008.
(3) 2,5-Diamino-6-(5-phospho-D-ribitylamino)pyrimidin-4(3H)-one <=> 5-Amino-6-(5'-phospho-D-ribitylamino)uracil. Reaction R09377. No gene is listed for this step.
(4) 5-Amino-6-(5'-phospho-D-ribitylamino)uracil <=> 5-Amino-6-(1-D-ribitylamino)uracil. Reaction R07280. No gene is listed for this step.
(5) New starting compound: D-Ribulose 5-phosphate <=> L-3,4-Dihydroxybutan-2-one 4-phosphate. D-Ribulose 5-phosphate <=> L-3,4-Dihydroxybutan-2-one 4-phosphate + Formate (R07281, EC 4.1.99.12). Catalysed by 3,4-dihydroxy 2-butanone 4-phosphate synthase: EYB26_003861.
(6) 5-Amino-6-(1-D-ribitylamino)uracil + L-3,4-Dihydroxybutan-2-one 4-phosphate <=> 6,7-Dimethyl-8-(D-ribityl)lumazine. 5-Amino-6-(1-D-ribitylamino)uracil + L-3,4-Dihydroxybutan-2-one 4-phosphate <=> 6,7-Dimethyl-8-(D-ribityl)lumazine + 2 H2O + Orthophosphate (R04457, EC 2.5.1.78). Catalysed by 6,7-dimethyl-8-ribityllumazine synthase: EYB26_003363.
(7) 6,7-Dimethyl-8-(D-ribityl)lumazine <=> Riboflavin. 2 6,7-Dimethyl-8-(D-ribityl)lumazine <=> Riboflavin + 5-Amino-6-(1-D-ribitylamino)uracil (R00066, EC 2.5.1.9). Catalysed by riboflavin synthase: EYB26_000442.
(8) Riboflavin <=> FMN. ATP + Riboflavin <=> ADP + FMN (R00549, EC 2.7.1.26). Catalysed by riboflavin kinase: EYB26_001353.
(9) FMN <=> FAD. ATP + FMN <=> Diphosphate + FAD (R00161, EC 2.7.7.2). Catalysed by FAD synthetase: EYB26_004862.

Reaction sequence 73 (genes listed for only part of it):
(1) L-Tryptophan <=> L-Formylkynurenine. L-Tryptophan + Oxygen <=> L-Formylkynurenine (R00678, EC 1.13.11.52). Catalysed by indoleamine 2,3-dioxygenase: EYB26_000580, EYB26_006842, EYB26_009539.
(2) L-Formylkynurenine <=> L-Kynurenine. Reaction R01959. No gene is listed for this step.
(3) L-Kynurenine <=> 3-Hydroxy-L-kynurenine. L-Kynurenine + Oxygen + NADPH + H+ <=> 3-Hydroxy-L-kynurenine + NADP+ + H2O (R01960, EC 1.14.13.9). Catalysed by kynurenine 3-monooxygenase: EYB26_007901.
(4) 3-Hydroxy-L-kynurenine <=> 3-Hydroxyanthranilate. 3-Hydroxy-L-kynurenine + H2O <=> 3-Hydroxyanthranilate + L-Alanine (R02668, EC 3.7.1.3). Catalysed by kynureninase: EYB26_003485, EYB26_006843.
(5) 3-Hydroxyanthranilate <=> 2-Amino-3-carboxymuconate semialdehyde. 3-Hydroxyanthranilate + Oxygen <=> 2-Amino-3-carboxymuconate semialdehyde (R02665, EC 1.13.11.6). Catalysed by 3-hydroxyanthranilate 3,4-dioxygenase: EYB26_007748.
(6) 2-Amino-3-carboxymuconate semialdehyde <=> Quinolinate. Quinolinate + H2O <=> 2-Amino-3-carboxymuconate semialdehyde (R04293). Non-enzymatic.
(7) Quinolinate <=> Nicotinate D-ribonucleotide. Nicotinate D-ribonucleotide + Diphosphate + CO2 <=> Quinolinate + 5-Phospho-alpha-D-ribose 1-diphosphate (R03348, EC 2.4.2.19). Catalysed by nicotinate-nucleotide pyrophosphorylase (carboxylating): EYB26_009095.
(8) Nicotinate D-ribonucleotide <=> Deamino-NAD+. ATP + Nicotinate D-ribonucleotide <=> Diphosphate + Deamino-NAD+ (R03005, EC 2.7.7.1, 2.7.7.18). Catalysed by nicotinamide mononucleotide adenylyltransferase: EYB26_005832; nicotinamide-nucleotide adenylyltransferase: EYB26_001147.
(9) Deamino-NAD+ <=> NAD+. ATP + Deamino-NAD+ + L-Glutamine + H2O <=> AMP + Diphosphate + NAD+ + L-Glutamate (R00257, EC 6.3.5.1). Catalysed by NAD+ synthase (glutamine-hydrolysing): EYB26_006144.

Reaction sequence 74 (genes listed for only part of it):
(1) Xanthine <=> Urate. Reaction R02103 (EYB26_005287), as in step 7 of reaction sequence 13. Alternatively: Reaction R02107 (EYB26_005287), as in step 7 of reaction sequence 13.
(2) Urate <=> 5-Hydroxyisourate. Urate + Oxygen + H2O <=> 5-Hydroxyisourate + Hydrogen peroxide (R02106, EC 1.7.3.3). Catalysed by urate oxidase: EYB26_003493.
(3) 5-Hydroxyisourate <=> 5-Hydroxy-2-oxo-4-ureido-2,5-dihydro-1H-imidazole-5-carboxylate. 5-Hydroxyisourate + H2O <=> 5-Hydroxy-2-oxo-4-ureido-2,5-dihydro-1H-imidazole-5-carboxylate (R06601, EC 3.5.2.17). Catalysed by 5-hydroxyisourate hydrolase: EYB26_000370.
(4) 5-Hydroxy-2-oxo-4-ureido-2,5-dihydro-1H-imidazole-5-carboxylate <=> (S)-Allantoin. Reaction R06604. No gene is listed for this step.
(5) (S)-Allantoin <=> Allantoate. (S)-Allantoin + H2O <=> Allantoate (R02425, EC 3.5.2.5). Catalysed by allantoinase: EYB26_003253.
(6) Allantoate <=> Urea. Allantoate + H2O <=> (S)-Ureidoglycolate + Urea (R02422, EC 3.5.3.4). Catalysed by allantoicase: EYB26_000725.

Reaction sequence 75 (genes listed for only part of it):
(1) L-Glutamine <=> Carbamoyl phosphate. 2 ATP + L-Glutamine + HCO3- + H2O <=> 2 ADP + Orthophosphate + L-Glutamate + Carbamoyl phosphate (R00575, EC 6.3.5.5). Catalysed by carbamoyl-phosphate synthase large subunit: EYB26_007678; carbamoyl-phosphate synthase / aspartate carbamoyltransferase: EYB26_008391.
(2) Carbamoyl phosphate <=> N-Carbamoyl-L-aspartate. Carbamoyl phosphate + L-Aspartate <=> Orthophosphate + N-Carbamoyl-L-aspartate (R01397, EC 2.1.3.2). Catalysed by carbamoyl-phosphate synthase / aspartate carbamoyltransferase: EYB26_008391.
(3) N-Carbamoyl-L-aspartate <=> (S)-Dihydroorotate. (S)-Dihydroorotate + H2O <=> N-Carbamoyl-L-aspartate (R01993, EC 3.5.2.3). Catalysed by dihydroorotase: EYB26_003576.
(4) (S)-Dihydroorotate <=> Orotate. (S)-Dihydroorotate + Quinone <=> Orotate + Hydroquinone (R01868, EC 1.3.5.2). Catalysed by dihydroorotate dehydrogenase: EYB26_003548.
(5) Orotate + 5-Phospho-alpha-D-ribose 1-diphosphate <=> Orotidine 5'-phosphate. Orotidine 5'-phosphate + Diphosphate <=> Orotate + 5-Phospho-alpha-D-ribose 1-diphosphate (R01870, EC 2.4.2.10). Catalysed by orotate phosphoribosyltransferase: EYB26_003579.
(6) Orotidine 5'-phosphate <=> UMP. Reaction R00965. No gene is listed for this step.

Reaction sequence 76:
(1) L-Valine <=> 3-Methyl-2-oxobutanoic acid. Reaction R01214 (EYB26_001202, EYB26_004070, EYB26_005028, EYB26_009381), as in step 5 of reaction sequence 4.
(2) 3-Methyl-2-oxobutanoic acid <=> 2-Dehydropantoate. 5,10-Methylenetetrahydrofolate + 3-Methyl-2-oxobutanoic acid + H2O <=> Tetrahydrofolate + 2-Dehydropantoate (R01226, EC 2.1.2.11). Catalysed by 3-methyl-2-oxobutanoate hydroxymethyltransferase: EYB26_001470.
(3) 2-Dehydropantoate <=> (R)-Pantoate. (R)-Pantoate + NADP+ <=> 2-Dehydropantoate + NADPH + H+ (R02472, EC 1.1.1.169). Catalysed by 2-dehydropantoate 2-reductase: EYB26_008965.
(4) New starting compound: L-Aspartate <=> beta-Alanine. L-Aspartate <=> beta-Alanine + CO2 (R00489, EC 4.1.1.15). Catalysed by glutamate decarboxylase: EYB26_000800, EYB26_002554, EYB26_007214.
(5) (R)-Pantoate + beta-Alanine <=> Pantothenate. ATP + (R)-Pantoate + beta-Alanine <=> AMP + Diphosphate + Pantothenate (R02473, EC 6.3.2.1). Catalysed by pantoate--beta-alanine ligase: EYB26_001813.

Reaction sequence 77 (genes listed for only part of it):
(1) Propanoyl-CoA <=> Propenoyl-CoA. Reaction R04432 or R12356. No gene is listed for this step.
(2) Propenoyl-CoA <=> 3-Hydroxypropionyl-CoA. 3-Hydroxypropionyl-CoA <=> Propenoyl-CoA + H2O (R03045, EC 4.2.1.17, 4.2.1.-). Catalysed by enoyl-CoA hydratase: EYB26_003503; multifunctional beta-oxidation protein: EYB26_004895.
(3) 3-Hydroxypropionyl-CoA <=> 3-Hydroxypropanoate. 3-Hydroxypropanoate + CoA <=> 3-Hydroxypropionyl-CoA + H2O (R03158, EC 3.1.2.4). Catalysed by 3-hydroxyisobutyryl-CoA hydrolase: EYB26_001845.
(4) 3-Hydroxypropanoate <=> 3-Oxopropanoate. 3-Hydroxypropanoate + NAD+ <=> 3-Oxopropanoate + NADH + H+ (R01608, EC 1.1.1.59). Catalysed by 3-hydroxyisobutyrate/3-hydroxypropionate dehydrogenase: EYB26_001108, EYB26_006771, EYB26_006775, EYB26_008423.
(5) 3-Oxopropanoate <=> Acetyl-CoA. 3-Oxopropanoate + CoA + NAD+ <=> Acetyl-CoA + CO2 + NADH + H+ (R00705, EC 1.2.1.18, 1.2.1.27). Catalysed by malonate-semialdehyde dehydrogenase (acetylating) / methylmalonate-semialdehyde dehydrogenase: EYB26_005196. Alternatively: 3-Oxopropanoate + CoA + NADP+ <=> Acetyl-CoA + CO2 + NADPH + H+ (R00706, EC 1.2.1.18). Catalysed by malonate-semialdehyde dehydrogenase (acetylating) / methylmalonate-semialdehyde dehydrogenase: EYB26_005196.

Reaction sequence 78:
(1) 3-Methyl-2-oxobutanoic acid <=> 2-Dehydropantoate. Reaction R01226 (EYB26_001470), as in step 2 of reaction sequence 76.
(2) 2-Dehydropantoate <=> (R)-Pantoate. Reaction R02472 (EYB26_008965), as in step 3 of reaction sequence 76.
(3) New starting compound: Spermine <=> 3-Aminopropanal. Spermine + Oxygen + H2O <=> Spermidine + 3-Aminopropanal + Hydrogen peroxide (R09076, EC 1.5.3.16). Catalysed by polyamine oxidase: EYB26_000710.
(4) 3-Aminopropanal <=> beta-Alanine. 3-Aminopropanal + NAD+ + H2O <=> beta-Alanine + NADH + H+ (R00904, EC 1.2.1.3). Catalysed by aldehyde dehydrogenase (NAD+): EYB26_002486, EYB26_006096, EYB26_006542, EYB26_008367, EYB26_008793, EYB26_009846.
(5) (R)-Pantoate + beta-Alanine <=> Pantothenate. Reaction R02473 (EYB26_001813), as in step 5 of reaction sequence 76.

Reaction sequence 79 (genes listed for only part of it):
(1) D-Glucose 1-phosphate <=> UDP-glucose. Reaction R00289 (EYB26_000083), as in step 3 of reaction sequence 48.
(2) UDP-glucose <=> UDP-glucuronate. UDP-glucose + H2O + 2 NAD+ <=> UDP-glucuronate + 2 NADH + 2 H+ (R00286, EC 1.1.1.22). Catalysed by UDPglucose 6-dehydrogenase: EYB26_004492.
(3) UDP-glucuronate <=> beta-D-Glucuronoside. Reaction R01383. No gene is listed for this step.
(4) beta-D-Glucuronoside <=> D-Glucuronate. Reaction R01478. No gene is listed for this step.

Name of this pathway: Metabolic pathways - Talaromyces marneffei
KEGG pathway tmf01100
